Sulfur relay system - Chryseobacterium sp. 3008163
KEGG pathway chrs04122
Organism: Chryseobacterium sp. 3008163 (Prokaryotes > Bacteria > Bacteroidota > Chryseobacterium)
Derived from the reference map by orthology, which does not show that the pathway is active here.
Only part of this genome's gene assignments is listed here.
Class: Genetic Information Processing > Folding, sorting and degradation

## Interactions and regulation (reference wiring, genes placed by orthology)
Key: -> activation, -| inhibition, => induced expression, =| repressed expression, --- binding, -+- dissociation, ..> indirect effect, -/- lost interaction, ... state change.
EAG08_16960 [iscS] -> EAG08_10680 [TST]
EAG08_16960 [iscS] -> EAG08_01355 [moeZR]

## Genes
mnmA (EAG08_10960): tRNA 2-thiouridine(34) synthase MnmA [K00566; EC 2.8.1.13]
EAG08_10680: sulfurtransferase [K01011; EC 2.8.1.1, 2.8.1.2]
EAG08_01350: molybdenum cofactor biosynthesis protein MoaE [K03635; EC 2.8.1.12]
EAG08_01345: bifunctional molybdenum cofactor biosynthesis protein MoaC/MoaB [K03637; EC 4.6.1.17]
moaA (EAG08_01395): GTP 3',8-cyclase MoaA [K03639; EC 4.1.99.22]
EAG08_16960: cysteine desulfurase [K04487; EC 2.8.1.7]
EAG08_01355: molybdenum cofactor biosynthesis protein [K21147; EC 2.7.7.80, 2.7.7.-, 2.8.1.11, 2.8.1.-]
